AGORA2 Escherichia coli DEC4A: Urea cycle
Organism: Escherichia coli DEC4A
9 reactions and 17 genes.

- Acetyl-CoA + L-glutamate => N-acetyl-L-glutamate(2-) + CoA + H+ in the cytosol. N-acetylglutamate synthase (EC 2.3.1.1), encoded by 868149.3.3430_1.peg.
- N(2)-acetyl-L-ornithine + H2O <=> Acetate + Ornithine in the cytosol. Acetylornithine deacetylase, reversible (EC 3.5.1.14, 3.5.1.16), encoded by 868149.3.1827.peg or 868149.3.2264_10.peg or 868149.3.3259.peg.
- L-arginine + Glycine <=> guanidinoacetic acid + Ornithine in the cytosol. Glycine Amidinotransferase, Cytosolic (EC 2.1.4.1), encoded by BD60_RS03280 or BD60_RS20665 or BD60_RS01270.
- Carbamoyl phosphate + Ornithine <=> L-citrulline + H+ + phosphate in the cytosol. ornithine carbamoyltransferase (EC 2.1.3.3), encoded by 868149.3.4691_21.peg.
- H+ + Ornithine => CO2 + Putrescine in the cytosol. Ornithine Decarboxylase (EC 4.1.1.17), encoded by (WP_000839815.1 or BD60_RS08240 or WP_001292415.1 or BD60_RS21505) or (WP_001120698.1 or BD60_RS08900).
- S-Adenosylmethioninamine + Putrescine => 5-Methylthioadenosine + H+ + Spermidine in the cytosol. Spermidine Synthase (EC 2.5.1.16), encoded by BD60_RS00735.
- 2-acetamido-5-oxopentanoate + NADP+ + phosphate <=> N-acetyl-L-gamma-glutamyl phosphate(3-) + H+ + NADPH in the cytosol. N-acetyl-g-glutamyl-phosphate reductase (EC 1.2.1.38), encoded by 868149.3.4416.peg.
- L-Glutamate 5-semialdehyde => 1-Pyrroline-5-carboxylate + H2O + H+ in the cytosol. L-Glutamate 5-Semialdehyde Dehydratase (Spontaneous), no gene assigned.
- L-glutamine + Pyruvate => 2-oxoglutaramate + L-alanine in the cytosol. L-Glutamine:Pyruvate Aminotransferase (EC 2.6.1.15), encoded by WP_000069223.1.